Wood Ljungadhl Pathway in an organism or community that the file does not name
Subsystem of TequiWA (maureencarey/paradigm), a genome-scale metabolic model of an organism or community that the file does not name. It holds 4 reactions.
The model file names no subsystems; reactions are grouped by the subsystem or pathway that their identifiers have in BiGG, VMH, KEGG or MetaCyc, so a group may be only a fragment of its pathway.

1. 5,10-methylenetetrahydrofolate reductase (Ferredoxin) Electron bifurcating (MTHFR5)
   Ferredoxin (oxidized form 4:2) + H+ + 5,10-Methylenetetrahydrofolate + 2 NADH -> 5-Methyltetrahydrofolate + Ferredoxin (reduced form 4:2) + 2 NAD+  (cytosol)
   MetaNetX MNXR101754

2. Methyltetrahydrofolate:corrinoid/iron-sulfur protein methyltransferase (MeTr) (METR)
   5-Methyltetrahydrofolate + Corrinoid Iron sulfur protein -> Methylcorrinoid iron sulfur protein + 5,6,7,8-Tetrahydrofolate  (cytosol)
   MetaNetX MNXR101480

3. CODH/Acetyl-CoA synthase (Wood-Ljundahl) (CODH_ACS)
   CO2 + CoA + Ferredoxin (reduced form 4:2) + H+ + Methylcorrinoid iron sulfur protein -> Acetyl-CoA + Corrinoid Iron sulfur protein + Ferredoxin (oxidized form 4:2) + H2O  (cytosol)
   MetaNetX MNXR96830

4. Formate Dehydrogenase(Ferredoxin dependent) (FDH7)
   CO2 + Ferredoxin (reduced form 4:2) + H+ -> Ferredoxin (oxidized form 4:2) + Formate  (cytosol)
   MetaNetX MNXR99484